Pathway: Styrene degradation - Burkholderia mallei 2000031063
KEGG pathway bmai00643
Organism: Burkholderia mallei 2000031063 (Prokaryotes > Bacteria > Betaproteobacteria > Burkholderia)
Genes are placed on KEGG's reference pathway by orthology. The organism may not use every step.
Class: Metabolism > Xenobiotics biodegradation and metabolism

## Reactions
Homogentisate => 4-Maleylacetoacetate. Homogentisate + Oxygen <=> 4-Maleylacetoacetate (R02519, EC 1.13.11.5). Catalysed by homogentisate 1,2-dioxygenase: DM57_844.
4-Maleylacetoacetate <=> 4-Fumarylacetoacetate (R03181, EC 5.2.1.2). Catalysed by maleylacetoacetate isomerase: DM57_1786.
4-Fumarylacetoacetate => Fumarate + Acetoacetate. Acetoacetate + Fumarate <=> 4-Fumarylacetoacetate + H2O (R01364, EC 3.7.1.2). Catalysed by fumarylacetoacetase: DM57_843; fumarylacetoacetate (FAA) hydrolase: DM57_2095.
Acrylamide => Acrylic acid. Acrylic acid + Ammonia <=> Acrylamide + H2O (R05551, EC 3.5.1.4). Catalysed by amidase: DM57_05840, DM57_10450, DM57_1592, DM57_666.
Phenylacetaldehyde => Phenylacetic acid. Phenylacetaldehyde + NAD+ + H2O <=> Phenylacetic acid + NADH + H+ (R02536, EC 1.2.1.39). Catalysed by phenylacetaldehyde dehydrogenase: DM57_10230, DM57_1515.
2-Phenylacetamide => Phenylacetic acid. 2-Phenylacetamide + H2O <=> Phenylacetic acid + Ammonia (R02540, EC 3.5.1.4). Catalysed by amidase: DM57_05840, DM57_10450, DM57_1592, DM57_666.
